Fatty acid biosynthesis in Firmicutes bacterium CAG:170
Subsystem of 1263006.0 (lanl/friendlyNets), a genome-scale metabolic model of Firmicutes bacterium CAG:170. It holds 3 reactions and 2 genes.
The model file names no subsystems; reactions are grouped by the subsystem or pathway that their identifiers have in BiGG, VMH, KEGG or MetaCyc, so a group may be only a fragment of its pathway.

reaction | equation | compartment | EC | gene rule | PMID
Malonyl-CoA:[acyl-carrier-protein] S-malonyltransferase | Malonyl-CoA + H+ + ACP ⇌ Malonyl-acyl-carrierprotein- + CoA | cytosol | 2.3.1.39, 2.3.1.85, 2.3.1.86 | CDB87323.1 | -
Palmitate:CoA ligase (AMP-forming) | ATP + CoA + Palmitate → Palmitoyl-CoA + PPi + AMP + H+ | cytosol | 6.2.1.3 | CDB87664.1 | -
acetyl-CoA:[acyl-carrier-protein] S-acetyltransferase | Acetyl-CoA + ACP ⇌ Acetyl-ACP + CoA | cytosol | 2.3.1.179, 2.3.1.180, 2.3.1.38 | CDB87323.1 | -